Porphyrin and chlorophyll metabolism in Streptococcus pyogenes HKU QMH11M0907901
Subsystem of 1048264.3 (emmamglass/PATHGENN), a genome-scale metabolic model of Streptococcus pyogenes HKU QMH11M0907901. It holds 5 reactions and 9 genes.
The model file names no subsystems; reactions are grouped by the subsystem or pathway that their identifiers have in BiGG, VMH, KEGG or MetaCyc, so a group may be only a fragment of its pathway.
The model names genes by KEGG entries, such as fpra:CG447_11805. These are probably homologs, not this organism's own genes.

reaction | equation | compartment | EC | gene rule | PMID
S-Adenosyl-L-Methionine:Cobalt-Precorrin-5B (C1)-Methyltransferase | Cobalt-precorrin 5B + S-Adenosyl-L-methionine <-> Cobalt-precorrin 6 + S-Adenosyl-homocysteine + H+ | cytosol | 2.1.1.195 | fpra:CG447_11805 or fpr:FP2_02770 or pth:PTH_0951 or fpa:FPR_29210 | -
adenosylcobyric acid synthase (glutamine-hydrolysing) | Adenosyl cobyrinate diamide + 4 H2O + 4 ATP + 4 L-Glutamine <-> Adenosylcobyric acid + 4 ADP + 4 Phosphate + 4 L-Glutamate + 4 H+ | cytosol | 6.3.5.10 | mru:mru_1638 | -
CobT | Dimethylbenzimidazole + Nicotinate ribonucleotide <-> alpha-Ribazole 5'-phosphate + H+ + Niacin | cytosol | 2.4.2.21 | bpl:BURPS1106A_1037 or bpsa:BBU_1201 | -
Anaerobic Cobalt Chelatase | Co2+ + Sirohydrochlorin <-> Cobalt-precorrin 2 + 2 H+ | cytosol | 4.99.1.3 | kal:KALB_1452 | -
Coproporphyrinogen-Iii:S-Adenosyl-L-Methionine Oxidoreductase(Decarboxylating) | CoproporphyrinogenIII + 2 S-Adenosyl-L-methionine <-> ProtoporphyrinogenIX + 2 5'-Deoxyadenosine + 2 CO2 + 2 L-Methionine | cytosol | 1.3.98.3, 1.3.99.22 | bwh:A9C19_05950 | -

Genes: fpra:CG447_11805, fpr:FP2_02770, pth:PTH_0951, fpa:FPR_29210, mru:mru_1638, bpl:BURPS1106A_1037, bpsa:BBU_1201, kal:KALB_1452, bwh:A9C19_05950